Salvage Pathways in Pseudomonas aeruginosa
Subsystem of all_models_refined (auz107/DS_Lab), a genome-scale metabolic model of Pseudomonas aeruginosa. It holds 52 reactions and 23 genes.

reaction | equation | compartment | EC | gene rule | PMID
adenylate kinase | AMP + ATP <-> 2 ADP | cytosol | 2.7.4.3 | adk [PA3686] | -
guanylate kinase (aMP:gTP) | AMP + GTP <-> ADP + GDP | cytosol | 2.7.4.10, 2.7.4.4 | adk [PA3686] | -
adentylate kinase (ITP) | AMP + ITP <-> ADP + IDP | cytosol | - | adk [PA3686] | -
AMP nucleosidase | AMP + H2O -> Adenine + alpha-D-Ribose 5-phosphate | cytosol | 3.2.2.4 | amn [PA3970] | -
adenine phosphoribosyltransferase | Adenine + 5-Phospho-alpha-D-ribose 1-diphosphate -> AMP + Diphosphate | cytosol | 2.4.2.7, 2.4.2.8 | apt [PA1543] | -
Cytosine deaminase | Cytosine + H+ + H2O -> Ammonium + Uracil | cytosol | 3.5.4.1 | codA [PA0437] | -
uracil phosphoribosyltransferase | 5-Phospho-alpha-D-ribose 1-diphosphate + Uracil -> Diphosphate + UMP | cytosol | 2.4.2.9 | upp [PA4646] or pyrR [PA0403] | -
5'-nucleotidase (UMP) | H2O + UMP -> Phosphate + Uridine | cytosol | 3.1.3.5 | surE [PA3625] | -
UMP kinase | ATP + UMP <-> ADP + UDP | cytosol | 2.7.4.14, 2.7.4.22, 2.7.4.4 | pyrH [PA3654] | -
cytidylate kinase (CMP) | ATP + CMP <-> ADP + CDP | cytosol | 2.7.4.14, 2.7.4.25 | cmk [PA3163] | -
nucleoside-diphosphate kinase (ATP:CDP) | ATP + CDP <-> ADP + CTP | cytosol | 2.7.4.6 | ndk [PA3807] | -
ribonucleoside-triphosphate reductase (CTP) | CTP + Reduced thioredoxin -> dCTP + H2O + Oxidized thioredoxin | cytosol | 1.17.4.2 | nrdD [PA1920] | -
dCTP deaminase | dCTP + H+ + H2O -> dUTP + Ammonium | cytosol | 3.5.4.13 | PA3480 | -
dUTP diphosphatase | dUTP + H2O -> dUMP + H+ + Diphosphate | cytosol | 3.6.1.-, 3.6.1.23, 3.6.1.9 | dut [PA5321] | -
5'-nucleotidase (dUMP) | dUMP + H2O -> Deoxyuridine + Phosphate | cytosol | 3.1.3.5, 3.1.3.89 | surE [PA3625] | -
thymidylate synthase | dUMP + 5,10-Methylenetetrahydrofolate -> 7,8-Dihydrofolate + dTMP | cytosol | 2.1.1.45 | thyA [PA0342] | -
dTMP kinase | ATP + dTMP <-> ADP + dTDP | cytosol | 2.7.4.12, 2.7.4.13, 2.7.4.9 | tmk [PA2962] | -
nucleoside-diphosphate kinase (ATP:dTDP) | ATP + dTDP <-> ADP + dTTP | cytosol | 2.7.4.6 | ndk [PA3807] | -
5'-nucleotidase (dTMP) | dTMP + H2O -> Phosphate + Thymidine | cytosol | 3.1.3.35, 3.1.3.5, 3.1.3.89 | surE [PA3625] | -
uridylate kinase (dUMP) | ATP + dUMP <-> ADP + dUDP | cytosol | - | pyrH [PA3654] | -
nucleoside-diphosphate kinase (ATP:dUDP) | ATP + dUDP <-> ADP + dUTP | cytosol | 2.7.4.6 | ndk [PA3807] | -
nucleoside-diphosphate kinase (ATP:dCDP) | ATP + dCDP <-> ADP + dCTP | cytosol | 2.7.4.6 | ndk [PA3807] | -
ribonucleoside-diphosphate reductase (CDP) | CDP + Reduced thioredoxin -> dCDP + H2O + Oxidized thioredoxin | cytosol | 1.17.4.1 | nrdA [PA1156] and nrdB [PA1155] | -
cytidylate kinase (dCMP) | ATP + dCMP <-> ADP + dCDP | cytosol | 2.7.4.13, 2.7.4.14, 2.7.4.25 | cmk [PA3163] | -
deoxyadenylate kinase | ATP + dAMP <-> ADP + dADP | cytosol | 2.7.4.11, 2.7.4.13, 2.7.4.3 | adk [PA3686] | -
nucleoside-diphosphate kinase (ATP:dADP) | ATP + dADP <-> ADP + dATP | cytosol | 2.7.4.6 | ndk [PA3807] | -
deoxyguanylate kinase (dGMP:ATP) | ATP + dGMP <-> ADP + dGDP | cytosol | 2.7.4.12, 2.7.4.13, 2.7.4.8 | gmk [PA5336] | -
nucleoside-diphosphate kinase (ATP:dGDP) | ATP + dGDP <-> ADP + dGTP | cytosol | 2.7.4.6 | ndk [PA3807] | -
dGTPase | dGTP + H2O -> Deoxyguanosine + Inorganic triphosphate | cytosol | - | dgt [PA1124] or PA3043 | -
guanine phosphoribosyltransferase | Guanine + 5-Phospho-alpha-D-ribose 1-diphosphate -> GMP + Diphosphate | cytosol | 2.4.2.22, 2.4.2.7, 2.4.2.8 | PA4645 | -
guanylate kinase (GMP:ATP) | ATP + GMP <-> ADP + GDP | cytosol | 2.7.4.8 | gmk [PA5336] | -
5'-nucleotidase (GMP) | GMP + H2O -> Guanosine + Phosphate | cytosol | 3.1.3.5 | surE [PA3625] | -
hypoxanthine phosphoribosyltransferase (Hypoxanthine) | Hypoxanthine + 5-Phospho-alpha-D-ribose 1-diphosphate -> IMP + Diphosphate | cytosol | 2.4.2.8 | PA4645 | -
5'-nucleotidase (IMP) | H2O + IMP -> Inosine + Phosphate | cytosol | 3.1.3.5, 3.1.3.99 | surE [PA3625] | -
nucleoside-diphosphate kinase (ATP:GDP) | ATP + GDP <-> ADP + GTP | cytosol | 2.7.4.6 | ndk [PA3807] | -
nucleoside-diphosphate kinase (ATP:UDP) | ATP + UDP <-> ADP + UTP | cytosol | 2.7.4.6 | ndk [PA3807] | -
ribonucleoside-triphosphate reductase (UTP) | Reduced thioredoxin + UTP -> dUTP + H2O + Oxidized thioredoxin | cytosol | 1.17.4.2 | nrdD [PA1920] | -
5'-nucleotidase (XMP) | H2O + Xanthosine 5'-phosphate -> Phosphate + Xanthosine | cytosol | 3.1.3.5 | surE [PA3625] | -
5'-nucleotidase (dCMP) | dCMP + H2O -> Deoxycytidine + Phosphate | cytosol | 3.1.3.5, 3.1.3.89 | surE [PA3625] | -
5'-nucleotidase (CMP) | CMP + H2O -> Cytidine + Phosphate | cytosol | 3.1.3.5, 3.1.3.91 | surE [PA3625] | -
5'-nucleotidase (dAMP) | dAMP + H2O -> Deoxyadenosine + Phosphate | cytosol | 3.1.3.5, 3.1.3.89 | surE [PA3625] | -
Deoxyadenosine deaminase | Deoxyadenosine + H+ + H2O -> Deoxyinosine + Ammonium | cytosol | 3.5.4.4 | PA0148 | -
5'-nucleotidase (AMP) | AMP + H2O -> Adenosine + Phosphate | cytosol | 3.1.3.5 | surE [PA3625] | -
Adenosine deaminase | Adenosine + H+ + H2O -> Inosine + Ammonium | cytosol | 3.5.4.4 | PA0148 | -
adenosine kinase | Adenosine + ATP -> ADP + AMP + H+ | cytosol | 2.7.1.20, 2.7.1.74 | rbsK [PA1950] | -
5'-nucleotidase (dGMP) | dGMP + H2O -> Deoxyguanosine + Phosphate | cytosol | 3.1.3.5, 3.1.3.89 | surE [PA3625] | -
Nucleoside triphosphate tripolyhydrolase | GTP + H2O -> Guanosine + Inorganic triphosphate | cytosol | - | dgt [PA1124] or PA3043 | -
ribonucleoside-diphosphate reductase (ADP) | ADP + Reduced thioredoxin -> dADP + H2O + Oxidized thioredoxin | cytosol | 1.17.4.1 | nrdA [PA1156] and nrdB [PA1155] | -
ribonucleoside-diphosphate reductase (GDP) | GDP + Reduced thioredoxin -> dGDP + H2O + Oxidized thioredoxin | cytosol | 1.17.4.1 | nrdA [PA1156] and nrdB [PA1155] | -
ribonucleoside-diphosphate reductase (UDP) | Reduced thioredoxin + UDP -> dUDP + H2O + Oxidized thioredoxin | cytosol | 1.17.4.1 | nrdA [PA1156] and nrdB [PA1155] | -
ribonucleoside-triphosphate reductase (ATP) | ATP + Reduced thioredoxin -> dATP + H2O + Oxidized thioredoxin | cytosol | 1.17.4.2 | nrdD [PA1920] | -
ribonucleoside-triphosphate reductase (GTP) | GTP + Reduced thioredoxin -> dGTP + H2O + Oxidized thioredoxin | cytosol | 1.17.4.2 | nrdD [PA1920] | -

Genes: PA0148, adk, rbsK, apt, amn, codA, cmk, PA3480, gmk, dgt, PA3043, tmk, dut, PA4645, ndk, surE, nrdA, nrdB, nrdD, thyA, pyrH, upp, pyrR